Cardiolipin Biosynthesis CL(i-12:0/a-13:0/i-12:0/a-17:0)[rac] (SMP0356959)

Organism: Homo sapiens
Category: Metabolite Pathway / Metabolic

Summary
Cardiolipin (CL) is an important component of the inner mitochondrial membrane where it constitutes about 20% of the total lipid composition. It is essential for the optimal function of numerous enzymes that are involved in mitochondrial energy metabolism (Wikipedia). Cardiolipin biosynthesis occurs mainly in the mitochondria, but there also exists an alternative synthesis route for CDP-diacylglycerol that takes place in the endoplasmic reticulum. This second route may supplement this pathway. All membrane-localized enzymes are coloured dark green in the image. First, dihydroxyacetone phosphate (or glycerone phosphate) from glycolysis is used by the cytosolic enzyme glycerol-3-phosphate dehydrogenase [NAD(+)] to synthesize sn-glycerol 3-phosphate. Second, the mitochondrial outer membrane enzyme glycerol-3-phosphate acyltransferase esterifies an acyl-group to the sn-1 position of sn-glycerol 3-phosphate to form 1-acyl-sn-glycerol 3-phosphate (lysophosphatidic acid or LPA). Third, the enzyme 1-acyl-sn-glycerol-3-phosphate acyltransferase converts LPA into phosphatidic acid (PA or 1,2-diacyl-sn-glycerol 3-phosphate) by esterifying an acyl-group to the sn-2 position of the glycerol backbone. PA is then transferred to the inner mitochondrial membrane to continue cardiolipin synthesis. Fourth, magnesium-dependent phosphatidate cytidylyltransferase catalyzes the conversion of PA into CDP-diacylglycerol. Fifth, CDP-diacylglycerol--glycerol-3-phosphate 3-phosphatidyltransferase synthesizes phosphatidylglycerophosphate (PGP). Sixth, phosphatidylglycerophosphatase and protein-tyrosine phosphatase dephosphorylates PGP to form phosphatidylglycerol (PG). Last, cardiolipin synthase catalyzes the synthesis of cardiolipin by transferring a phosphatidyl group from a second CDP-diacylglycerol to PG. It requires a divalent metal cation cofactor.

Reactions among these elements
1. Dihydroxyacetone phosphate + NADH => Glycerol 3-phosphate + NAD; enzyme: Glycerol-3-phosphate dehydrogenase [NAD(+)], cytoplasmic (GPD1)
2. Isododecanoyl-CoA + Glycerol 3-phosphate => Coenzyme A + LysoPA(i-12:0/0:0); enzyme: Glycerol-3-phosphate acyltransferase (GPAM)
3. LysoPA(i-12:0/0:0) + Anteisotridecanoyl-CoA => PA(i-12:0/a-13:0) + Coenzyme A; enzyme: 1-Acyl-sn-glycerol-3-phosphate acyltransferase epsilon (AGPAT5)
4. Cytidine triphosphate + PA(i-12:0/a-13:0) => Pyrophosphate + CDP-DG(i-12:0/a-13:0); enzyme: Phosphatidate cytidylyltransferase 2 (CDS2)
5. CDP-DG(i-12:0/a-13:0) + Glycerol 3-phosphate => PGP(i-12:0/a-13:0) + Cytidine monophosphate; enzyme: CDP-diacylglycerol--glycerol-3-phosphate 3-phosphatidyltransferase, mitochondrial (PGS1)

Proteins
Glycerol-3-phosphate dehydrogenase [NAD(+)], cytoplasmic (GPD1, P21695); 1-Acyl-sn-glycerol-3-phosphate acyltransferase epsilon (AGPAT5, Q9NUQ2); Phosphatidate cytidylyltransferase 2 (CDS2, O95674); CDP-diacylglycerol--glycerol-3-phosphate 3-phosphatidyltransferase, mitochondrial (PGS1, Q32NB8); Phosphatidylglycerophosphatase and protein-tyrosine phosphatase 1 (PTPMT1, Q8WUK0); Cardiolipin synthase (CRLS1, Q9UJA2); Glycerol-3-phosphate acyltransferase

Genes in the diagram
GPAM

Metabolites
Anteisotridecanoyl-CoA; CDP-DG(i-12:0/a-13:0); CDP-DG(i-12:0/a-17:0); Coenzyme A; Cytidine monophosphate; Cytidine triphosphate; Dihydroxyacetone phosphate; Glycerol 3-phosphate; Hydrogen Ion; Isododecanoyl-CoA; LysoPA(i-12:0/0:0); NAD; NADH; PA(i-12:0/a-13:0); PG(16:0/16:0); PGP(i-12:0/a-13:0); Phosphate; Pyrophosphate; Water

References
PMID 16678169, PMID 21173190, PMID 22409430, PMID 16460752, PMID 24549054, PMID 7772607, PMID 14702039, PMID 17974005